Aminoacyl-tRNA biosynthesis in an organism or community that the file does not name
Subsystem of Model Exported from COBRA Toolbox (emilpaulitz/PCM), a genome-scale metabolic model of an organism or community that the file does not name. It holds 29 reactions and 10 genes.

1. L-tyrosine:tRNA(Tyr) ligase (AMP-forming) (R02918)
   Adenosine 5-triphosphate + L-Tyrosine + tRNA(Tyr) => Adenosine 5-monophosphate + Diphosphate, Pyrophosphate + L-Tyrosyl-tRNA(Tyr)  (chloroplast)
   Genes: ATAre_2_3G11750
   Note: Imported from aragem model, gpr from Uniprot

2. L-Cysteine:tRNA(Cys) ligase (AMP-forming) (reversible) (R03650_REV)
   Adenosine 5-monophosphate + Diphosphate, Pyrophosphate + L-Cysteinyl-tRNA(Cys) => Adenosine 5-triphosphate + Cysteine + tRNA(Cys)  (chloroplast)
   Genes: ATAre_2_2G30090

3. L-alanine:tRNA(Ala) ligase (AMP-forming) (R03038)
   Adenosine 5-triphosphate + L-Alanine + tRNA(Ala) => Adenosine 5-monophosphate + Diphosphate, Pyrophosphate + L-Alanyl-tRNA  (chloroplast)
   Genes: ATAre_2_5G29410
   Note: Imported from aragem model, gpr from Uniprot

4. L-glutamine:tRNA(Gln) ligase (AMP-forming) (reversible) (R03652_REV)
   Adenosine 5-monophosphate + Diphosphate, Pyrophosphate + Glutaminyl-tRNA => Adenosine 5-triphosphate + Glutamine + tRNA(Gln)  (chloroplast)

5. L-arginine:tRNA(Arg) ligase (AMP-forming) (R03646)
   Adenosine 5-triphosphate + L-Arginine + tRNA(Arg) => Adenosine 5-monophosphate + Diphosphate, Pyrophosphate + L-Arginyl-tRNA(Arg)  (chloroplast)
   Note: Imported from aragem model, gpr from Uniprot

6. L-histidine:tRNA(His) ligase (AMP-forming) (reversible) (R03655_REV)
   Adenosine 5-monophosphate + Diphosphate, Pyrophosphate + L-Histidyl-tRNA(His) => Adenosine 5-triphosphate + L-Histidine + tRNA(His)  (chloroplast)

7. L-asparagine:tRNA(Asn) ligase (AMP-forming) (R03648)
   Adenosine 5-triphosphate + L-Asparagine + tRNA(Asn) => Adenosine 5-monophosphate + Diphosphate, Pyrophosphate + L-Asparaginyl-tRNA(Asn)  (chloroplast)
   Genes: ATAre_2_4G24750
   Note: Imported from aragem model, gpr from Uniprot

8. L-Isoleucine:tRNA(Ile) ligase (AMP-forming) (reversible) (R03656_REV)
   Adenosine 5-monophosphate + Diphosphate, Pyrophosphate + L-Isoleucyl-tRNA(Ile) => Adenosine 5-triphosphate + L-Isoleucine + tRNA(Ile)  (chloroplast)
   Genes: ATAre_2_5G47620

9. L-Cysteine:tRNA(Cys) ligase (AMP-forming) (R03650)
   Adenosine 5-triphosphate + Cysteine + tRNA(Cys) => Adenosine 5-monophosphate + Diphosphate, Pyrophosphate + L-Cysteinyl-tRNA(Cys)  (chloroplast)
   Genes: ATAre_2_2G30090

10. L-leucine:tRNA(Leu) ligase (AMP-forming) (reversible) (R03657_REV)
   Adenosine 5-monophosphate + Diphosphate, Pyrophosphate + L-Leucyl-tRNA => Adenosine 5-triphosphate + L-Leucine + tRNA(Leu)  (chloroplast)

11. L-glutamine:tRNA(Gln) ligase (AMP-forming) (R03652)
   Adenosine 5-triphosphate + Glutamine + tRNA(Gln) => Adenosine 5-monophosphate + Diphosphate, Pyrophosphate + Glutaminyl-tRNA  (chloroplast)

12. L-Methionine:tRNAMet ligase (AMP-forming) (reversible) (R03659_REV)
   Adenosine 5-monophosphate + Diphosphate, Pyrophosphate + L-Methionyl-tRNA => Adenosine 5-triphosphate + L-Methionine + tRNA(Met)  (chloroplast)
   Genes: ATAre_2_3G50590

13. glycine:tRNA(Gly) ligase (AMP-forming) (R03654)
   Adenosine 5-triphosphate + Glycine + tRNA(Gly) => Adenosine 5-monophosphate + Diphosphate, Pyrophosphate + Glycyl-tRNA(Gly)  (chloroplast)
   Genes: ATAre_2_3G43440
   Note: Imported from aragem model, gpr from Uniprot

14. L-phenylalanine:tRNA(Ala) ligase (AMP-forming) (reversible) (R03660_REV)
   Adenosine 5-monophosphate + Diphosphate, Pyrophosphate + L-Phenylalanyl-tRNA(Phe) => Adenosine 5-triphosphate + tRNA(Phe) + Phenylalanine  (chloroplast)

15. L-histidine:tRNA(His) ligase (AMP-forming) (R03655)
   Adenosine 5-triphosphate + L-Histidine + tRNA(His) => Adenosine 5-monophosphate + Diphosphate, Pyrophosphate + L-Histidyl-tRNA(His)  (chloroplast)

16. L-threonine:tRNA(Thr) ligase (AMP-forming) (reversible) (R03663_REV)
   Adenosine 5-monophosphate + Diphosphate, Pyrophosphate + L-Threonyl-tRNA(Thr) => Adenosine 5-triphosphate + L-Threonine + tRNA(Thr)  (chloroplast)

17. L-Isoleucine:tRNA(Ile) ligase (AMP-forming) (R03656)
   Adenosine 5-triphosphate + L-Isoleucine + tRNA(Ile) => Adenosine 5-monophosphate + Diphosphate, Pyrophosphate + L-Isoleucyl-tRNA(Ile)  (chloroplast)
   Genes: ATAre_2_5G47620

18. L-Tryptophan -tRNA(Trp) ligase (AMP-forming) (reversible) (R03664_REV)
   Adenosine 5-monophosphate + Diphosphate, Pyrophosphate + L-Tryptophanyl-tRNA(Trp) => Adenosine 5-triphosphate + L-Tryptophan + tRNA(Trp)  (chloroplast)
   Genes: ATAre_2_2G25140

19. L-leucine:tRNA(Leu) ligase (AMP-forming) (R03657)
   Adenosine 5-triphosphate + L-Leucine + tRNA(Leu) => Adenosine 5-monophosphate + Diphosphate, Pyrophosphate + L-Leucyl-tRNA  (chloroplast)

20. L-Valine:tRNAVal ligase (AMP-forming) (reversible) (R03665_REV)
   Adenosine 5-monophosphate + Diphosphate, Pyrophosphate + L-Valyl-tRNA(Val) => Adenosine 5-triphosphate + L-Valine + tRNA(Val)  (chloroplast)
   Genes: ATAre_2_5G24290

21. L-lysine:tRNALys ligase (AMP-forming) (R03658)
   Adenosine 5-triphosphate + tRNA(Lys) + Lysine => Adenosine 5-monophosphate + Diphosphate, Pyrophosphate + L-Lysyl-tRNA  (chloroplast)
   Note: Imported from aragem model, gpr from Uniprot

22. L-Methionine:tRNAMet ligase (AMP-forming) (R03659)
   Adenosine 5-triphosphate + L-Methionine + tRNA(Met) => Adenosine 5-monophosphate + Diphosphate, Pyrophosphate + L-Methionyl-tRNA  (chloroplast)
   Genes: ATAre_2_3G50590

23. L-phenylalanine:tRNA(Ala) ligase (AMP-forming) (R03660)
   Adenosine 5-triphosphate + tRNA(Phe) + Phenylalanine => Adenosine 5-monophosphate + Diphosphate, Pyrophosphate + L-Phenylalanyl-tRNA(Phe)  (chloroplast)

24. L-proline:tRNA(Pro) ligase (AMP-forming) (R03661)
   Adenosine 5-triphosphate + L-Proline + tRNA(Pro) => Adenosine 5-monophosphate + Diphosphate, Pyrophosphate + L-Prolyl-tRNA(Pro)  (chloroplast)
   Genes: ATAre_2_5G50840
   Note: Imported from aragem model, gpr from Uniprot

25. L-serine:tRNA(Ser) ligase (AMP-forming) (R03662)
   Adenosine 5-triphosphate + tRNA(Ser) + Serine => Adenosine 5-monophosphate + Diphosphate, Pyrophosphate + L-Seryl-tRNA(Ser)  (chloroplast)
   Note: Imported from aragem model, gpr from Uniprot

26. L-threonine:tRNA(Thr) ligase (AMP-forming) (R03663)
   Adenosine 5-triphosphate + L-Threonine + tRNA(Thr) => Adenosine 5-monophosphate + Diphosphate, Pyrophosphate + L-Threonyl-tRNA(Thr)  (chloroplast)

27. L-Tryptophan -tRNA(Trp) ligase (AMP-forming) (R03664)
   Adenosine 5-triphosphate + L-Tryptophan + tRNA(Trp) => Adenosine 5-monophosphate + Diphosphate, Pyrophosphate + L-Tryptophanyl-tRNA(Trp)  (chloroplast)
   Genes: ATAre_2_2G25140

28. L-Valine:tRNAVal ligase (AMP-forming) (R03665)
   Adenosine 5-triphosphate + L-Valine + tRNA(Val) => Adenosine 5-monophosphate + Diphosphate, Pyrophosphate + L-Valyl-tRNA(Val)  (chloroplast)
   Genes: ATAre_2_5G24290

29. L-aspartate:tRNA(Asp) ligase (AMP-forming) (R05577)
   Adenosine 5-triphosphate + Aspartate + tRNA(Asp) => Adenosine 5-monophosphate + Diphosphate, Pyrophosphate + L-Aspartyl-tRNA(Asp)  (chloroplast)
   Note: Imported from aragem model, gpr from Uniprot